One subsystem of Nostoc-punctiforme (paromita98/RECONSTRUCTION-OF-GENOME-SCALE-METABOLIC-MODEL), a genome-scale metabolic model of Nostoc punctiforme: 7 reactions and 3 genes.

reaction | equation | compartment | EC | gene rule | PMID
Ethanol:NADP+ oxidoreductase | NADP + Ethanol <=> H+ + NADPH + Acetaldehyde | cytosol | 1.1.1.2 | NC_010628_1_686437_685427 | -
Glycerol:NADP+ oxidoreductase | NADP + Glycerol <=> H+ + NADPH + D-Glyceraldehyde | cytosol | 1.1.1.2 | NC_010628_1_2990710_2989949 or NC_010628_1_686437_685427 | -
indole-3-ethanol:NADP+ oxidoreductase | NADP + Tryptophol <=> H+ + NADPH + Indoleacetaldehyde | cytosol | 1.1.1.2 | NC_010628_1_686437_685427 | -
Linoleate:oxygen 13-oxidoreductase | O2 + Linoleate => 13(S)-HPODE | cytosol | 1.13.11.12 | NC_010628_1_8104099_8105916 | -
6-Hydroxyhexanoate:NADP+ oxidoreductase | NADP + 6-Hydroxyhexanoate <=> H+ + NADPH + 6-Oxohexanoate | cytosol | 1.1.1.2 | NC_010628_1_686437_685427 | -
rxn07654 | O2 + Linolenate => 9(S)-HPOT | cytosol | 1.13.11.12 | NC_010628_1_8104099_8105916 | -
rxn07659 | O2 + Linolenate => 13(S)-HPOT | cytosol | 1.13.11.12 | NC_010628_1_8104099_8105916 | -

Genes: NC_010628_1_686437_685427, NC_010628_1_2990710_2989949, NC_010628_1_8104099_8105916

Subsystem: traumatin and (Z)-3-hexen-1-yl acetate biosynthesis